# Metabolic pathways - Enterobacter sp. PGRG2 (part 8 of 9)
KEGG pathway enj01100
Organism: Enterobacter sp. PGRG2 (Prokaryotes > Bacteria > Enterobacteria > Enterobacter)
The steps and any description are KEGG's general ones. This genome's genes are matched to them by orthology.

Further reactions:
  L-Xylulose 1-phosphate <=> Glycolaldehyde. L-Xylulose 1-phosphate <=> Glycerone phosphate + Glycolaldehyde (R01785, EC 4.1.2.19). Catalysed by rhamnulose-1-phosphate aldolase: rhaD (QRD42_05290).
  L-Arabinose <=> L-Ribulose (R01761, EC 5.3.1.4). Catalysed by L-arabinose isomerase: araA (QRD42_01480).
  O-Succinyl-L-homoserine <=> 2-Oxobutanoate. O-Succinyl-L-homoserine + H2O <=> 2-Oxobutanoate + Succinate + Ammonia (R00999, EC 2.5.1.48). Catalysed by cystathionine gamma-synthase: metB.
  O-Succinyl-L-homoserine <=> L-Homocysteine. O-Succinyl-L-homoserine + Hydrogen sulfide <=> L-Homocysteine + Succinate (R01288, EC 2.5.1.48). Catalysed by cystathionine gamma-synthase: metB.
  3-Hydroxyanthranilate <=> Cinnavalininate. 2 3-Hydroxyanthranilate + 4 Oxygen <=> Cinnavalininate + 2 Superoxide + 2 Hydrogen peroxide + 2 H+ (R02670, EC 1.11.1.6). Catalysed by catalase: katE (QRD42_13450), katA (QRD42_18175).
  Nicotinate D-ribonucleotide <=> Nicotinate. Nicotinate D-ribonucleotide + Diphosphate + ADP + Orthophosphate <=> Nicotinate + 5-Phospho-alpha-D-ribose 1-diphosphate + ATP + H2O + H+ (R01724, EC 6.3.4.21). Catalysed by nicotinate phosphoribosyltransferase: pncB (QRD42_12380).
  Nicotinate <=> Nicotinamide. Nicotinamide + H2O <=> Nicotinate + Ammonia (R01268, EC 3.5.1.19). Catalysed by nicotinamidase/pyrazinamidase: pncA (QRD42_13315).
  Nicotinate D-ribonucleotide <=> Deamino-NAD+. Deamino-NAD+ + H2O <=> AMP + Nicotinate D-ribonucleotide (R03004, EC 3.6.1.22, 3.6.1.9). Catalysed by NAD+ diphosphatase: nudC (QRD42_06225); nucleoside triphosphate diphosphatase: mazG.
  Nicotinate D-ribonucleotide <=> Nicotinate D-ribonucleoside. Nicotinate D-ribonucleotide + H2O <=> Nicotinate D-ribonucleoside + Orthophosphate (R03346, EC 3.1.3.5). Catalysed by 5'-nucleotidase: QRD42_10825; 5'/3'-nucleotidase: surE; 5'-nucleotidase / UDP-sugar diphosphatase: ushA.
  Nicotinate D-ribonucleoside <=> Nicotinate. Nicotinate D-ribonucleoside + Orthophosphate <=> Nicotinate + alpha-D-Ribose 1-phosphate + H+ (R02295, EC 2.4.2.1). Catalysed by purine-nucleoside phosphorylase: xapA; purine-nucleoside phosphorylase: deoD.
  NAD+ <=> NADP+. ATP + NAD+ <=> ADP + NADP+ (R00104, EC 2.7.1.23). Catalysed by NAD+ kinase: nadK (QRD42_19510).
  NAD+ <=> NADP+. NADPH + NAD+ <=> NADP+ + NADH (R00112, EC 1.6.1.1). Catalysed by NAD(P) transhydrogenase: sthA (QRD42_05520).
  NAD+ <=> Nicotinamide. NAD+ + Histone N6-acetyl-L-lysine + H2O <=> Nicotinamide + Histone-L-lysine + O-Acetyl-ADP-ribose + H+ (R10633, EC 2.3.1.286). Catalysed by NAD-dependent protein deacetylase/lipoamidase: cobB (QRD42_13100).
  NAD+ <=> Nicotinamide. NAD+ + Protein N6-acetyl-L-lysine + H2O <=> Nicotinamide + Protein lysine + O-Acetyl-ADP-ribose + H+ (R10634, EC 2.3.1.286). Catalysed by NAD-dependent protein deacetylase/lipoamidase: cobB.
  NAD+ <=> NADP+. NADPH + NAD+ + H+ <=> NADP+ + NADH + H+ (R13176, EC 7.1.1.1). Catalysed by proton-translocating NAD(P)+ transhydrogenase subunit alpha: pntA (QRD42_13965); proton-translocating NAD(P)+ transhydrogenase subunit beta: pntB (QRD42_13970).
  dGDP <=> dGTP. dGTP + Pyruvate <=> dGDP + Phosphoenolpyruvate (R01858, EC 2.7.1.40). Catalysed by pyruvate kinase: pykF, pyk.
  dGDP <=> dGMP. ATP + dGMP <=> ADP + dGDP (R02090, EC 2.7.4.8). Catalysed by guanylate kinase: gmk.
  dCDP <=> dCMP. ATP + dCMP <=> ADP + dCDP (R01665, EC 2.7.4.25). Catalysed by CMP/dCMP kinase: cmk.
  2-(alpha-D-Mannosyl)-3-phosphoglycerate <=> 2-O-(alpha-D-Mannosyl)-D-glycerate. 2-(alpha-D-Mannosyl)-3-phosphoglycerate + H2O <=> 2-O-(alpha-D-Mannosyl)-D-glycerate + Orthophosphate (R05790, EC 3.1.3.70). Catalysed by mannosyl-3-phosphoglycerate phosphatase: QRD42_16875.
  L-Alanine <=> D-Alanine (R00401, EC 5.1.1.1). Catalysed by alanine racemase: alr (QRD42_06510), dadX (QRD42_15960).
  Formate <=> CO2. Formate + NAD+ <=> H+ + CO2 + NADH (R00519, EC 1.17.1.9). Catalysed by formate dehydrogenase major subunit: fdnG (QRD42_05175); formate dehydrogenase iron-sulfur subunit: fdxH (QRD42_05170); formate dehydrogenase subunit gamma: fdoI (QRD42_05165).
  L-Citrulline <=> L-Arginine. L-Arginine + H2O <=> L-Citrulline + Ammonia (R00552, EC 3.5.3.6). Catalysed by arginine deiminase: arcA (QRD42_07410).
  L-Arginine <=> D-Arginine (R00567, EC 5.1.1.10). Catalysed by amino-acid racemase: QRD42_00935.
  Indole <=> L-Tryptophan. L-Tryptophan + H2O <=> Indole + Pyruvate + Ammonia (R00673, EC 4.1.99.1). Catalysed by tryptophanase: tnaA (QRD42_00055).
  Indole <=> L-Tryptophan. L-Serine + Indole <=> L-Tryptophan + H2O (R00674, EC 4.2.1.20). Catalysed by tryptophan synthase alpha chain: trpA; tryptophan synthase beta chain: trpB.
  3-Dehydroshikimate <=> Shikimate. Shikimate + PQQ <=> 3-Dehydroshikimate + PQQH2 (R02415, EC 1.1.5.8). Catalysed by quinate dehydrogenase (quinone): QRD42_15030.
  Pyridoxal phosphate <=> Pyridoxamine phosphate. Pyridoxamine phosphate + H2O + Oxygen <=> Pyridoxal phosphate + Ammonia + Hydrogen peroxide (R00277, EC 1.4.3.5). Catalysed by pyridoxamine 5'-phosphate oxidase: pdxH.
  Pyridoxamine phosphate <=> Pyridoxamine. ATP + Pyridoxamine <=> ADP + Pyridoxamine phosphate (R02493, EC 2.7.1.35). Catalysed by pyridoxine kinase: pdxK.
  D-Glucono-1,5-lactone <=> D-Glucose. D-Glucose + Ubiquinone <=> D-Glucono-1,5-lactone + Ubiquinol (R06620, EC 1.1.5.2). Catalysed by quinoprotein glucose dehydrogenase: QRD42_08540, QRD42_14490.
  D-Gluconic acid <=> 6-Phospho-D-gluconate. ATP + D-Gluconic acid <=> ADP + 6-Phospho-D-gluconate (R01737, EC 2.7.1.12). Catalysed by gluconokinase: gntK (QRD42_03645).
  2-Dehydro-3-deoxy-D-gluconate <=> (4S)-4,6-Dihydroxy-2,5-dioxohexanoate. 2-Dehydro-3-deoxy-D-gluconate + NAD+ <=> (4S)-4,6-Dihydroxy-2,5-dioxohexanoate + NADH + H+ (R01542, EC 1.1.1.127). Catalysed by 2-dehydro-3-deoxy-D-gluconate 5-dehydrogenase: kduD (QRD42_01035), kduD (QRD42_13470).
  O-Phospho-L-serine <=> L-Cysteine. O-Phospho-L-serine + Hydrogen sulfide <=> L-Cysteine + Orthophosphate (R07274, EC 2.5.1.47). Catalysed by cysteine synthase: QRD42_09675, cysK.
  Thiamine <=> Thiamin monophosphate. ATP + Thiamine <=> ADP + Thiamin monophosphate (R02134, EC 2.7.1.89). Catalysed by thiamine kinase: thiK (QRD42_13035).
  Thymine <=> Thymidine. Thymidine + Orthophosphate <=> Thymine + 2-Deoxy-D-ribose 1-phosphate (R01570, EC 2.4.2.2, 2.4.2.4). Catalysed by thymidine phosphorylase: deoA (QRD42_07800); purine/pyrimidine-nucleoside phosphorylase: ppnP.
  Thymidine <=> dTMP. ATP + Thymidine <=> ADP + dTMP (R01567, EC 2.7.1.21). Catalysed by thymidine kinase: tdk (QRD42_15555).
  dTTP <=> dTMP. dTTP + H2O <=> dTMP + Diphosphate (R11323, EC 3.6.1.9, 3.6.1.-). Catalysed by nucleoside triphosphate diphosphatase: mazG; nucleoside triphosphate pyrophosphatase: QRD42_02745.
  dTMP <=> Thymine. dTMP + H2O <=> Thymine + 2-Deoxy-D-ribose 1-phosphate (R12956, EC 3.2.2.10). Catalysed by pyrimidine/purine-5'-nucleotide nucleosidase: ppnN.
  Thymidine <=> dTMP. dTMP + H2O <=> Thymidine + Orthophosphate (R01569, EC 3.1.3.5, 3.1.3.89, 3.1.3.-). Catalysed by 5'-nucleotidase: QRD42_10825; 5'/3'-nucleotidase: surE; 5'-deoxynucleotidase: yfbR; pyrimidine 5'-nucleotidase: yjjG; 5'-nucleotidase / UDP-sugar diphosphatase: ushA.
  7,8-Diaminononanoate <=> 8-Amino-7-(carboxyamino)nonanoate. 7,8-Diaminononanoate + CO2 <=> 8-Amino-7-(carboxyamino)nonanoate (R12933, EC 6.3.3.3). Catalysed by dethiobiotin synthetase: bioD.
  3-Hydroxypimeloyl-CoA <=> 3-Oxopimeloyl-CoA. 3-Hydroxypimeloyl-CoA + NAD+ <=> 3-Oxopimeloyl-CoA + NADH + H+ (R05305, EC 1.1.1.35). Catalysed by 3-hydroxyacyl-CoA dehydrogenase / enoyl-CoA hydratase / 3-hydroxybutyryl-CoA epimerase: fadJ; 3-hydroxyacyl-CoA dehydrogenase / enoyl-CoA hydratase / 3-hydroxybutyryl-CoA epimerase / enoyl-CoA isomerase: fadB.
  3-Oxopimeloyl-CoA <=> Glutaryl-CoA. 3-Oxopimeloyl-CoA + CoA <=> Glutaryl-CoA + Acetyl-CoA (R05586, EC 2.3.1.16). Catalysed by acetyl-CoA acyltransferase: fadA, fadI.
  Biotin <=> Biotinyl-5'-AMP. ATP + Biotin <=> Diphosphate + Biotinyl-5'-AMP (R01074, EC 6.3.4.15). Catalysed by BirA family transcriptional regulator, biotin operon repressor / biotin---[acetyl-CoA-carboxylase] ligase: birA (QRD42_06105).
  Biotinyl-5'-AMP <=> Holo-[carboxylase]. Biotinyl-5'-AMP + Apo-[carboxylase] <=> AMP + Holo-[carboxylase] (R05145, EC 6.3.4.15). Catalysed by BirA family transcriptional regulator, biotin operon repressor / biotin---[acetyl-CoA-carboxylase] ligase: birA.
  Urea <=> Urea-1-carboxylate. ATP + Urea + HCO3- <=> ADP + Orthophosphate + Urea-1-carboxylate (R00774, EC 6.3.4.6). Catalysed by urea/guanidine carboxylase: uca (QRD42_01145), uca (QRD42_15880).
  Urea-1-carboxylate <=> CO2. Urea-1-carboxylate + H2O <=> 2 CO2 + 2 Ammonia (R00005, EC 3.5.1.54). Catalysed by allophanate hydrolase: atzF (QRD42_01150).
  HCO3- <=> CO2. HCO3- + H+ <=> CO2 + H2O (R10092, EC 4.2.1.1). Catalysed by carbonic anhydrase: can (QRD42_08550); carbonic anhydrase: QRD42_02810.
  Starch <=> Dextrin. Starch <=> Dextrin + Maltose (R02112, EC 3.2.1.1). Catalysed by alpha-amylase: QRD42_05650, amyA (QRD42_16760).
  Maltodextrin <=> Maltose. Maltodextrin + H2O <=> Maltose (R11262, EC 3.2.1.1). Catalysed by alpha-amylase: QRD42_05650, amyA.
  Maltose <=> D-Glucose. Maltose + H2O <=> 2 D-Glucose (R00028, EC 3.2.1.20). Catalysed by alpha-glucosidase: malZ, QRD42_11850.
  Maltose <=> D-Glucose. Amylose + n D-Glucose <=> n Maltose (R05196, EC 2.4.1.25). Catalysed by 4-alpha-glucanotransferase: malQ.
  Tetrahydrobiopterin <=> 7,8-Dihydrobiopterin. Tetrahydrobiopterin + NADP+ <=> 7,8-Dihydrobiopterin + NADPH + H+ (R11765, EC 1.5.1.3). Catalysed by dihydrofolate reductase: folA.
  O-Acetyl-L-serine <=> S-Sulfo-L-cysteine. O-Acetyl-L-serine + Thiosulfate <=> S-Sulfo-L-cysteine + Acetate (R03132, EC 2.5.1.144). Catalysed by S-sulfo-L-cysteine synthase (O-acetyl-L-serine-dependent): cysM (QRD42_10250).
  Naringenin <=> Naringenin 7-O-beta-D-glucoside. Naringenin 7-O-beta-D-glucoside + H2O <=> Naringenin + beta-D-Glucose (R13081, EC 3.2.1.21). Catalysed by beta-glucosidase: bglX.
  N-Acetylneuraminate <=> N-Acetyl-D-mannosamine. N-Acetylneuraminate <=> N-Acetyl-D-mannosamine + Pyruvate (R01811, EC 4.1.3.3). Catalysed by N-acetylneuraminate lyase: nanA (QRD42_02635).
  (S)-4-Hydroxymandelonitrile <=> Dhurrin. Dhurrin + H2O <=> (S)-4-Hydroxymandelonitrile + beta-D-Glucose (R10035, EC 3.2.1.21). Catalysed by beta-glucosidase: bglX.
  Galactosylceramide <=> Sulfatide. Sulfatide + H2O <=> Galactosylceramide + Sulfate (R04856, EC 3.1.6.1). Catalysed by arylsulfatase: QRD42_09115.
  Reduced FMN <=> FMN. Reduced FMN + NADP+ <=> FMN + NADPH + H+ (R05706, EC 1.5.1.38). Catalysed by FMN reductase: ssuE.
  Reduced FMN <=> Prenylated FMNH2. Dimethylallyl phosphate + Reduced FMN <=> Prenylated FMNH2 + Orthophosphate (R11225, EC 2.5.1.129). Catalysed by flavin prenyltransferase: QRD42_18450.
  L-Ribulose 5-phosphate <=> L-Ribulose. ATP + L-Ribulose <=> ADP + L-Ribulose 5-phosphate (R02439, EC 2.7.1.16). Catalysed by L-ribulokinase: araB.
  S-(Hydroxymethyl)glutathione <=> S-Formylglutathione. S-(Hydroxymethyl)glutathione + NAD+ <=> S-Formylglutathione + NADH + H+ (R06983, EC 1.1.1.284). Catalysed by S-(hydroxymethyl)glutathione dehydrogenase / alcohol dehydrogenase: QRD42_15040.
  S-Formylglutathione <=> Formate. S-Formylglutathione + H2O <=> Formate + Glutathione (R00527, EC 3.1.2.12). Catalysed by S-formylglutathione hydrolase: fghA (QRD42_17905).
  Molybdoenzyme molybdenum cofactor <=> Guanylyl molybdenum cofactor. Molybdoenzyme molybdenum cofactor + GTP <=> Guanylyl molybdenum cofactor + Diphosphate (R11581, EC 2.7.7.77). Catalysed by molybdenum cofactor guanylyltransferase: mobA (QRD42_04990).
  Molybdoenzyme molybdenum cofactor <=> Cytidylyl molybdenum cofactor. Molybdoenzyme molybdenum cofactor + CTP <=> Cytidylyl molybdenum cofactor + Diphosphate (R11582, EC 2.7.7.76). Catalysed by molybdenum cofactor cytidylyltransferase: QRD42_09085.
  5-Oxoproline <=> L-Glutamate. ATP + 5-Oxoproline + 2 H2O <=> ADP + Orthophosphate + L-Glutamate (R00251, EC 3.5.2.9). Catalysed by 5-oxoprolinase (ATP-hydrolysing) subunit A: pxpA (QRD42_11195); 5-oxoprolinase (ATP-hydrolysing) subunit B: pxpB (QRD42_11185); 5-oxoprolinase (ATP-hydrolysing) subunit C: QRD42_11190.
  Propanoate <=> Propanoyl-CoA. ATP + Propanoate + CoA <=> AMP + Diphosphate + Propanoyl-CoA (R00925, EC 6.2.1.1). Catalysed by acetyl-CoA synthetase: acs.
  Propanoate <=> Propanoyl phosphate. ATP + Propanoate <=> ADP + Propanoyl phosphate (R01353, EC 2.7.2.1). Catalysed by acetate kinase: ackA.
  D-Tagatose 6-phosphate <=> D-Tagatose 1,6-bisphosphate. D-Tagatose 6-phosphate + ATP <=> D-Tagatose 1,6-bisphosphate + ADP (R03236, EC 2.7.1.11). Catalysed by 6-phosphofructokinase 1: pfkA; 6-phosphofructokinase 2: pfkB.
  D-Tagatose 1,6-bisphosphate <=> D-Glyceraldehyde 3-phosphate. D-Tagatose 1,6-bisphosphate <=> Glycerone phosphate + D-Glyceraldehyde 3-phosphate (R01069, EC 4.1.2.40). Catalysed by tagatose 1,6-diphosphate aldolase GatY/KbaY: QRD42_02235; D-tagatose-1,6-bisphosphate aldolase subunit GatZ/KbaZ: gatZ (QRD42_02240).
  D-Tagatose 6-phosphate <=> D-Tagatose 1,6-bisphosphate. CTP + D-Tagatose 6-phosphate <=> CDP + D-Tagatose 1,6-bisphosphate (R03237, EC 2.7.1.11). Catalysed by 6-phosphofructokinase 1: pfkA; 6-phosphofructokinase 2: pfkB.
  D-Tagatose 6-phosphate <=> D-Tagatose 1,6-bisphosphate. UTP + D-Tagatose 6-phosphate <=> UDP + D-Tagatose 1,6-bisphosphate (R03238, EC 2.7.1.11). Catalysed by 6-phosphofructokinase 1: pfkA; 6-phosphofructokinase 2: pfkB.
  D-Tagatose 6-phosphate <=> D-Tagatose 1,6-bisphosphate. ITP + D-Tagatose 6-phosphate <=> IDP + D-Tagatose 1,6-bisphosphate (R03239, EC 2.7.1.11). Catalysed by 6-phosphofructokinase 1: pfkA; 6-phosphofructokinase 2: pfkB.
  myo-Inositol 4-phosphate <=> myo-Inositol. myo-Inositol 4-phosphate + H2O <=> myo-Inositol + Orthophosphate (R01186, EC 3.1.3.25). Catalysed by myo-inositol-1(or 4)-monophosphatase: suhB.
  Glycerone <=> Glycerol. Glycerol + NAD+ <=> Glycerone + NADH + H+ (R01034, EC 1.1.1.6). Catalysed by glycerol dehydrogenase: QRD42_05470.
  4-Aminobutyraldehyde <=> 4-Aminobutanoate. 4-Aminobutyraldehyde + NAD+ + H2O <=> 4-Aminobutanoate + NADH + H+ (R02549, EC 1.2.1.19). Catalysed by aminobutyraldehyde dehydrogenase: patD.
  Putrescine <=> N-Acetylputrescine. Acetyl-CoA + Putrescine <=> CoA + N-Acetylputrescine (R01154, EC 2.3.1.57). Catalysed by diamine N-acetyltransferase: speG (QRD42_14135).
  3,4-Dihydroxymandelaldehyde <=> 3,4-Dihydroxyphenylethyleneglycol. 3,4-Dihydroxyphenylethyleneglycol + NAD+ <=> 3,4-Dihydroxymandelaldehyde + NADH + H+ (R04880, EC 1.1.1.1). Catalysed by S-(hydroxymethyl)glutathione dehydrogenase / alcohol dehydrogenase: QRD42_15040; acetaldehyde dehydrogenase / alcohol dehydrogenase: adhE; alcohol dehydrogenase: fucO (QRD42_05265).
  L-Glutamate 5-semialdehyde <=> L-Glutamate. L-Glutamate 5-semialdehyde + NAD+ + H2O <=> L-Glutamate + NADH + H+ (R00245, EC 1.2.1.88). Catalysed by RHH-type transcriptional regulator, proline utilization regulon repressor / proline dehydrogenase / delta 1-pyrroline-5-carboxylate dehydrogenase: putA.
  3'-Phosphoadenylyl sulfate <=> Adenylyl sulfate. 3'-Phosphoadenylyl sulfate + H2O <=> Adenylyl sulfate + Orthophosphate (R00508, EC 3.1.3.7). Catalysed by 3'(2'), 5'-bisphosphate nucleotidase: cysQ (QRD42_07160).
  Galactitol <=> Galactitol 1-phosphate. Galactitol + Protein N(pi)-phospho-L-histidine <=> Galactitol 1-phosphate + Protein histidine (R05570, EC 2.7.1.200). Catalysed by galactitol PTS system EIIA component: gatA (QRD42_02245); galactitol PTS system EIIB component: gatB (QRD42_02250); galactitol PTS system EIIC component: QRD42_02255.
  Galactitol 1-phosphate <=> D-Tagatose 6-phosphate. Galactitol 1-phosphate + NAD+ <=> D-Tagatose 6-phosphate + NADH + H+ (R05571, EC 1.1.1.251). Catalysed by galactitol-1-phosphate 5-dehydrogenase: gatD (QRD42_02260).
  D-Galactose <=> D-Tagatose (R13545, EC 5.3.1.4). Catalysed by L-arabinose isomerase: araA.
  Lactose <=> alpha-D-Glucose + D-Galactose. Lactose + H2O <=> alpha-D-Glucose + D-Galactose (R01678, EC 3.2.1.23). Catalysed by beta-galactosidase: QRD42_09750.
  Raffinose <=> Sucrose. Raffinose + H2O <=> D-Galactose + Sucrose (R01103, EC 3.2.1.22). Catalysed by alpha-galactosidase: QRD42_05220.
  Raffinose <=> Melibiose. Raffinose + H2O <=> Melibiose + D-Fructose (R02410, EC 3.2.1.26). Catalysed by beta-fructofuranosidase: QRD42_14565.
  Melibiose <=> D-Glucose. Melibiose + H2O <=> D-Galactose + D-Glucose (R01101, EC 3.2.1.22). Catalysed by alpha-galactosidase: QRD42_05220.
  Stachyose <=> D-Gal alpha 1->6D-Gal alpha 1->6D-Glucose. Stachyose + H2O <=> D-Gal alpha 1->6D-Gal alpha 1->6D-Glucose + D-Fructose (R03635, EC 3.2.1.26). Catalysed by beta-fructofuranosidase: QRD42_14565.
  D-Gal alpha 1->6D-Gal alpha 1->6D-Glucose <=> D-Galactose. D-Gal alpha 1->6D-Gal alpha 1->6D-Glucose + H2O <=> D-Galactose + Melibiose (R05549, EC 3.2.1.22). Catalysed by alpha-galactosidase: QRD42_05220.
  Raffinose <=> Stachyose. Stachyose + H2O <=> Raffinose + D-Galactose (R03634, EC 3.2.1.22). Catalysed by alpha-galactosidase: QRD42_05220.
  sn-Glycerol 3-phosphate <=> Glycerone phosphate. sn-Glycerol 3-phosphate + NAD+ <=> Glycerone phosphate + NADH + H+ (R00842, EC 1.1.1.94). Catalysed by glycerol-3-phosphate dehydrogenase (NAD(P)+): gpsA (QRD42_04315).
  sn-Glycerol 3-phosphate <=> Glycerone phosphate. sn-Glycerol 3-phosphate + NADP+ <=> Glycerone phosphate + NADPH + H+ (R00844, EC 1.1.1.94). Catalysed by glycerol-3-phosphate dehydrogenase (NAD(P)+): gpsA.
  sn-Glycerol 3-phosphate <=> Glycerol. ATP + Glycerol <=> ADP + sn-Glycerol 3-phosphate (R00847, EC 2.7.1.30). Catalysed by glycerol kinase: glpK (QRD42_05395).
  sn-Glycerol 3-phosphate <=> Glycerone phosphate. sn-Glycerol 3-phosphate + FAD <=> Glycerone phosphate + FADH2 (R00848, EC 1.1.5.3). Catalysed by glycerol-3-phosphate dehydrogenase: glpD (QRD42_03605), glpA (QRD42_18150); glycerol-3-phosphate dehydrogenase subunit B: glpB (QRD42_18155); glycerol-3-phosphate dehydrogenase subunit C: glpC (QRD42_18160).
  sn-Glycerol 3-phosphate <=> 1-Acyl-sn-glycerol 3-phosphate. Acyl phosphate + sn-Glycerol 3-phosphate <=> 1-Acyl-sn-glycerol 3-phosphate + Orthophosphate (R12241, EC 2.3.1.275). Catalysed by acyl phosphate:glycerol-3-phosphate acyltransferase: plsY (QRD42_01875).
  1-Organyl-2-lyso-sn-glycero-3-phosphocholine <=> 1-Radyl-2-acyl-sn-glycero-3-phosphocholine. 1-Radyl-2-acyl-sn-glycero-3-phosphocholine + H2O <=> 1-Organyl-2-lyso-sn-glycero-3-phosphocholine + Carboxylate (R07387, EC 3.1.1.4). Catalysed by phospholipase A1/A2: pldA.
  1,2-Diacyl-sn-glycerol <=> Phosphatidate. ATP + 1,2-Diacyl-sn-glycerol <=> ADP + Phosphatidate (R02240, EC 2.7.1.107). Catalysed by diacylglycerol kinase (ATP): QRD42_06455.
  N-Acetyl-D-glucosamine 6-phosphate <=> D-Glucosamine 6-phosphate. N-Acetyl-D-glucosamine 6-phosphate + H2O <=> D-Glucosamine 6-phosphate + Acetate (R02059, EC 3.5.1.25). Catalysed by N-acetylglucosamine-6-phosphate deacetylase: nagA (QRD42_10835).
  N-Acetyl-D-glucosamine 6-phosphate <=> N-Acetyl-D-mannosamine 6-phosphate (R02087, EC 5.1.3.9). Catalysed by N-acylglucosamine-6-phosphate 2-epimerase: QRD42_00630.
  N-Acetyl-D-glucosamine 6-phosphate <=> N-Acetylmuramic acid 6-phosphate. (R)-Lactate + N-Acetyl-D-glucosamine 6-phosphate <=> N-Acetylmuramic acid 6-phosphate + H2O (R08555, EC 4.2.1.126). Catalysed by N-acetylmuramic acid 6-phosphate etherase: murQ (QRD42_19245).
  3-(Methylthio)propanoate <=> 1,2-Dihydroxy-5-(methylthio)pent-1-en-3-one. 1,2-Dihydroxy-5-(methylthio)pent-1-en-3-one + Oxygen <=> 3-(Methylthio)propanoate + Formate + CO (R07363, EC 1.13.11.53). Catalysed by 1,2-dihydroxy-3-keto-5-methylthiopentene dioxygenase: QRD42_10530.
  Lactosylceramide <=> Globotriaosylceramide. H2O + Globotriaosylceramide <=> D-Galactose + Lactosylceramide (R05961, EC 3.2.1.22). Catalysed by alpha-galactosidase: QRD42_05220.
  Pectate <=> 4-(4-Deoxy-alpha-D-gluc-4-enuronosyl)-D-galacturonate. Pectate <=> 4-(4-Deoxy-alpha-D-gluc-4-enuronosyl)-D-galacturonate + Pectate (R02361, EC 4.2.2.2). Catalysed by pectate lyase: QRD42_07555.
  4-(4-Deoxy-alpha-D-gluc-4-enuronosyl)-D-galacturonate <=> 5-Dehydro-4-deoxy-D-glucuronate. 4-(4-Deoxy-alpha-D-gluc-4-enuronosyl)-D-galacturonate <=> 2 5-Dehydro-4-deoxy-D-glucuronate (R04382, EC 4.2.2.6). Catalysed by oligogalacturonide lyase: QRD42_01045, QRD42_02185.
  5-Dehydro-4-deoxy-D-glucuronate <=> (4S)-4,6-Dihydroxy-2,5-dioxohexanoate (R04383, EC 5.3.1.17). Catalysed by 4-deoxy-L-threo-5-hexosulose-uronate ketol-isomerase: kduI (QRD42_01040).
  Digalacturonate <=> 4-Deoxy-L-threo-hex-4-enopyranuronate. Digalacturonate <=> 4-Deoxy-L-threo-hex-4-enopyranuronate + D-Galacturonate (R13198, EC 4.2.2.6). Catalysed by oligogalacturonide lyase: QRD42_01045, QRD42_02185.
  4-Deoxy-L-threo-hex-4-enopyranuronate <=> 5-Dehydro-4-deoxy-D-glucuronate (R13196, EC 4.2.99.25). Catalysed by unsaturated pyranuronate lyase: QRD42_00940.
  Ethanolamine <=> Acetaldehyde. Ethanolamine <=> Acetaldehyde + Ammonia (R00749, EC 4.3.1.7). Catalysed by ethanolamine ammonia-lyase large subunit: QRD42_09235; ethanolamine ammonia-lyase small subunit: eutC (QRD42_09230).
  CDP-diacylglycerol <=> Phosphatidylglycerophosphate. CDP-diacylglycerol + sn-Glycerol 3-phosphate <=> CMP + Phosphatidylglycerophosphate (R01801, EC 2.7.8.5). Catalysed by CDP-diacylglycerol---glycerol-3-phosphate 3-phosphatidyltransferase: pgsA (QRD42_16650).
  Phosphatidylglycerophosphate <=> Phosphatidylglycerol. Phosphatidylglycerophosphate + H2O <=> Phosphatidylglycerol + Orthophosphate (R02029, EC 3.1.3.27). Catalysed by phosphatidylglycerophosphatase A: pgpA (QRD42_09505); phosphatidylglycerophosphatase B: pgpB (QRD42_15380).
  Cardiolipin <=> Phosphatidylglycerol. 2 Phosphatidylglycerol <=> Cardiolipin + Glycerol (R07390, EC 2.7.8.-). Catalysed by cardiolipin synthase A/B: clsB (QRD42_11560), cls (QRD42_15510).
  Cardiolipin <=> Phosphatidylglycerol. Phosphatidylglycerol + Phosphatidylethanolamine <=> Cardiolipin + Ethanolamine (R11062, EC 2.7.8.-). Catalysed by cardiolipin synthase C: QRD42_12735.
  D-Glucose 6-phosphate <=> D-Glucose. ATP + D-Glucose <=> ADP + D-Glucose 6-phosphate (R00299, EC 2.7.1.2). Catalysed by glucokinase: glk.
  D-Glucose 6-phosphate <=> D-Fructose 6-phosphate (R00771, EC 5.3.1.9). Catalysed by glucose-6-phosphate isomerase: pgi; glucose-6-phosphate isomerase, archaeal: QRD42_08005.
  Lactosylceramide <=> Glucosylceramide. Lactosylceramide + H2O <=> Glucosylceramide + D-Galactose (R03355, EC 3.2.1.23). Catalysed by beta-galactosidase: QRD42_09750.
  Glutathione <=> Cys-Gly. Glutathione + H2O <=> Cys-Gly + L-Glutamate (R00494, EC 3.4.19.13). Catalysed by gamma-glutamyltranspeptidase / glutathione hydrolase: ggt (QRD42_03670).
  Cys-Gly <=> Glycine + L-Cysteine. Cys-Gly + H2O <=> L-Cysteine + Glycine (R00899, EC 3.4.11.1, 3.4.11.2, 3.4.11.23, 3.4.13.-). Catalysed by leucyl aminopeptidase: pepA (QRD42_07460), QRD42_18860; aminopeptidase N: pepN (QRD42_12385); dipeptidase D: pepD (QRD42_09045); PepB aminopeptidase: pepB (QRD42_19085).
  Glutathione <=> (5-L-Glutamyl)-L-amino acid. Glutathione + L-Amino acid <=> Cys-Gly + (5-L-Glutamyl)-L-amino acid (R01262, EC 2.3.2.2). Catalysed by gamma-glutamyltranspeptidase / glutathione hydrolase: ggt.
  Glutathione <=> R-S-Glutathione. RX + Glutathione <=> Halide + R-S-Glutathione (R03522, EC 2.5.1.18). Catalysed by glutathione S-transferase: QRD42_06560, QRD42_11950, gstA (QRD42_13830), QRD42_17185, yfcF (QRD42_18400).
  R-S-Glutathione <=> R-S-Cysteinylglycine. R-S-Glutathione + H2O <=> R-S-Cysteinylglycine + L-Glutamate (R03916, EC 2.3.2.2). Catalysed by gamma-glutamyltranspeptidase / glutathione hydrolase: ggt.
  R-S-Cysteinylglycine <=> S-Substituted L-cysteine. R-S-Cysteinylglycine + H2O <=> S-Substituted L-cysteine + Glycine (R04951, EC 3.4.11.1, 3.4.11.2, 3.4.11.23, 3.4.13.-). Catalysed by leucyl aminopeptidase: pepA, QRD42_18860; aminopeptidase N: pepN; dipeptidase D: pepD; PepB aminopeptidase: pepB.
  Glutathione disulfide <=> Glutathione. 2 Glutathione + NADP+ <=> Glutathione disulfide + NADPH + H+ (R00115, EC 1.8.1.7). Catalysed by glutathione reductase (NADPH): gorA (QRD42_03870).
  Glutathione <=> 5-Oxoproline + Cys-Gly. Glutathione <=> Cys-Gly + 5-Oxoproline (R11861, EC 4.3.2.7). Catalysed by glutathione-specific gamma-glutamylcyclotransferase: QRD42_15685.
  Glutathione disulfide <=> Glutathione. Hydrogen peroxide + 2 Glutathione <=> Glutathione disulfide + 2 H2O (R00274, EC 1.11.1.9). Catalysed by glutathione peroxidase: QRD42_13565, QRD42_14305.
  L-Fucose <=> L-Fuculose (R03163, EC 5.3.1.25, 5.3.1.3). Catalysed by L-fucose/D-arabinose isomerase: QRD42_09570.
  4-Hydroxy-2-oxoglutarate <=> Glyoxylate. 4-Hydroxy-2-oxoglutarate <=> Pyruvate + Glyoxylate (R00470, EC 4.1.3.42). Catalysed by 2-dehydro-3-deoxyphosphogluconate aldolase / (4S)-4-hydroxy-2-oxoglutarate aldolase: kdgA.
  L-Asparagine <=> L-Aspartate. ATP + L-Aspartate + Ammonia <=> AMP + Diphosphate + L-Asparagine (R00483, EC 6.3.1.1). Catalysed by aspartate--ammonia ligase: asnA (QRD42_04905).
  L-Asparagine <=> L-Aspartate. L-Asparagine + H2O <=> L-Aspartate + Ammonia (R00485, EC 3.5.1.1). Catalysed by L-asparaginase: ansA (QRD42_13320).
  L-Asparagine <=> L-Aspartate. ATP + L-Aspartate + L-Glutamine + H2O <=> AMP + Diphosphate + L-Asparagine + L-Glutamate (R00578, EC 6.3.5.4). Catalysed by asparagine synthase (glutamine-hydrolysing): asnB (QRD42_10820).
  ITP <=> IDP. ITP + H2O <=> IDP + Orthophosphate (R00719, EC 3.6.1.73). Catalysed by inosine/xanthosine triphosphatase: yjjX (QRD42_07860).
  ITP <=> IMP. ITP + H2O <=> IMP + Diphosphate (R00720, EC 3.6.1.66). Catalysed by XTP/dITP diphosphohydrolase: QRD42_08130; nucleoside triphosphate diphosphatase: mazG.
  ITP <=> IDP. ATP + IDP <=> ADP + ITP (R00722, EC 2.7.4.6). Catalysed by nucleoside-diphosphate kinase: ndk.
  Ethanol <=> Acetaldehyde. Ethanol + NADP+ <=> Acetaldehyde + NADPH + H+ (R00746, EC 1.1.1.2). Catalysed by alcohol/geraniol dehydrogenase (NADP+): QRD42_07485.
  Ethanol <=> Acetaldehyde. Ethanol + NAD+ <=> Acetaldehyde + NADH + H+ (R00754, EC 1.1.1.1). Catalysed by S-(hydroxymethyl)glutathione dehydrogenase / alcohol dehydrogenase: QRD42_15040; acetaldehyde dehydrogenase / alcohol dehydrogenase: adhE; alcohol dehydrogenase: fucO.
  Maltose 6'-phosphate <=> D-Glucose 6-phosphate. H2O + Maltose 6'-phosphate <=> D-Glucose + D-Glucose 6-phosphate (R00838, EC 3.2.1.122). Catalysed by maltose-6'-phosphate glucosidase: QRD42_04695, QRD42_19065.
  D-Ribose <=> D-Ribose 5-phosphate. ATP + D-Ribose <=> ADP + D-Ribose 5-phosphate (R01051, EC 2.7.1.15). Catalysed by ribokinase: rbsK (QRD42_04630), rbsK (QRD42_04945).
  ADP-ribose <=> D-Ribose 5-phosphate. ADP-ribose + H2O <=> AMP + D-Ribose 5-phosphate (R01054, EC 3.6.1.13, 3.6.1.-). Catalysed by ADP-ribose diphosphatase: nudF (QRD42_01775); ADP compounds hydrolase: nudE (QRD42_03485).
  Butanal <=> Butanoyl-CoA. Butanal + CoA + NAD+ <=> Butanoyl-CoA + NADH + H+ (R01172, EC 1.2.1.10). Catalysed by acetaldehyde dehydrogenase / alcohol dehydrogenase: adhE.
  2-Oxosuccinamate <=> Oxaloacetate. 2-Oxosuccinamate + H2O <=> Oxaloacetate + Ammonia (R00348, EC 3.5.1.3). Catalysed by omega-amidase: QRD42_09015.
  Acyl-[acyl-carrier protein] <=> trans-2,3-Dehydroacyl-[acyl-carrier protein]. Acyl-[acyl-carrier protein] + NADP+ <=> trans-2,3-Dehydroacyl-[acyl-carrier protein] + NADPH + H+ (R01404, EC 1.3.1.10). Catalysed by enoyl-[acyl-carrier protein] reductase I: fabI.
  1,4-beta-D-Xylan <=> D-Xylose. D-Xylose + 1,4-beta-D-Xylan <=> 1,4-beta-D-Xylan + H2O (R01433, EC 3.2.1.37). Catalysed by xylan 1,4-beta-xylosidase: QRD42_18950.
  D-Xylose <=> D-Xylonolactone. D-Xylose + NAD+ <=> D-Xylonolactone + NADH + H+ (R01429, EC 1.1.1.175). Catalysed by D-xylose 1-dehydrogenase: QRD42_05100.
  2-Dehydro-3-deoxy-D-xylonate <=> Pyruvate. 2-Dehydro-3-deoxy-D-xylonate <=> Pyruvate + Glycolaldehyde (R01782, EC 4.1.2.28). Catalysed by 2-dehydro-3-deoxy-D-pentonate aldolase: QRD42_05320.
  D-Xylose <=> D-Xylulose (R01432, EC 5.3.1.5). Catalysed by xylose isomerase: xylA.
  Cob(I)alamin <=> Cobamide coenzyme. ATP + Cob(I)alamin <=> Triphosphate + Cobamide coenzyme (R01492, EC 2.5.1.17). Catalysed by cob(I)alamin adenosyltransferase: cobO.
  Deoxycytidine <=> dCMP. dCMP + H2O <=> Deoxycytidine + Orthophosphate (R01664, EC 3.1.3.5, 3.1.3.89, 3.1.3.-). Catalysed by 5'-nucleotidase: QRD42_10825; 5'/3'-nucleotidase: surE; 5'-deoxynucleotidase: yfbR; pyrimidine 5'-nucleotidase: yjjG; 5'-nucleotidase / UDP-sugar diphosphatase: ushA.
